One subsystem of Draft network from reut st, a genome-scale metabolic model of Ralstonia pseudosolanacearum GMI1000: 23 reactions and 23 genes.
The model file names no subsystems; reactions are grouped by the subsystem or pathway that their identifiers have in BiGG, VMH, KEGG or MetaCyc, so a group may be only a fragment of its pathway.

1. sirohydrochlorin cobaltochelatase, EC 4.99.1.3
   Sirohydrochlorin + Co2 → Cobalt_precorrin 2 + 2 H  (cytosol)
   Genes: RSc2418

2. uroporphyrinogen methyltransferase, EC 2.1.1.107
   2 S Adenosyl L methionine + Uroporphyrinogen_III → dihydrosirohydrochlorin + 2 S Adenosyl L homocysteine + H  (cytosol)
   Genes: (RSc2356) or (RSc2420) or (no_ortholog)

3. uroporphyrinogen decarboxylase, EC 4.1.1.37
   Uroporphyrinogen_I + 4 H → 4 CO2 + Coproporphyrinogen_I  (cytosol)
   Genes: RSc3303

4. uroporphyrinogen decarboxylase (uroporphyrinogen III), EC 4.1.1.37
   Uroporphyrinogen_III + 4 H → 4 CO2 + Coproporphyrinogen_III  (cytosol)
   Genes: RSc3303

5. coproporphyrinogen oxidase (O2 required), EC 1.3.3.3
   2 H + Coproporphyrinogen_III + Oxygen → 2 CO2 + Protoporphyrinogen_IX + 2 H2O  (cytosol)
   Genes: RSc2192

6. protoporphyrinogen oxidase (aerobic), EC 1.3.3.4
   3 Oxygen + 2 Protoporphyrinogen_IX → 6 H2O + 2 Protoporphyrin  (cytosol)
   Genes: (RSc0168) or (no_ortholog)

7. ferrochelatase, EC 4.99.1.1
   Fe2 + Protoporphyrin → Protoheme + 2 H  (cytosol)
   Genes: RSc2643

8. Heme O synthase, EC 2.5.1.-
   H2O + Farnesyl_diphosphate + Protoheme + H → Heme_O + Diphosphate  (cytosol)
   Genes: RSc0372

9. putative hemeA synthase
   H2O + Heme_O → 2 H2 + Heme_A  (cytosol)
   Genes: RSc0371

10. protoporphyrinogen oxidase (anaerobic), EC 1.3.3.4
   3 Fumarate + Protoporphyrinogen_IX → 3 Succinate + Protoporphyrin  (cytosol)
   Genes: (RSc0168) or (no_ortholog)

11. Cobinamide adenyltransferase, EC 2.5.1.17
   Cobinamide + ATP ⇌ Inorganic_triphosphate + Adenosyl_cobinamide  (cytosol)
   Genes: (RSp0616) or (RSc2663)

12. Adenosyl cobinamide kinase, EC 2.7.1.156
   ATP + Adenosyl_cobinamide → H + ADP + Adenosyl cobinamide phosphate  (cytosol)
   Genes: RSc2391

13. Adenosyl cobinamide phosphate guanyltransferase, EC 2.7.7.62
   GTP + Adenosyl cobinamide phosphate → Adenosine GDP cobinamide + Diphosphate  (cytosol)
   Genes: RSc2391

14. Adenosylcobalamin 5'-phosphate synthase, EC 2.7.8.26
   N1 alpha D ribosyl 5 6 dimethylbenzimidazole + Adenosine GDP cobinamide → GMP + H + Adenosylcobalamin  (cytosol)
   Genes: RSc2396

15. Cobinamide adenyltransferase, EC 2.5.1.17
   Cob_I_yrinate a_c diamide + ATP → Adenosyl + Inorganic_triphosphate  (cytosol)
   Genes: (RSp0616) or (RSc2663)

16. adenosylcobyric acid synthase, EC 6.3.5.10
   Adenosyl + 4 L_Glutamine + 4 ATP + 4 H2O → 3 H + 4 ADP + 4 L_Glutamate + 4 Phosphate + Adenosyl cobyrinate hexaamide  (cytosol)
   Genes: RSc2390

17. cobalamin biosynthetic protein CobC, EC 6.3.1.10
   Adenosyl cobyrinate hexaamide + R 1 Aminopropan 2 ol + ATP → Phosphate + 2 H + Adenosyl_cobinamide + ADP  (cytosol)
   Genes: (RSc2393) or (RSc2392)

18. cobalamin biosynthetic protein CobC, EC 6.3.1.10
   Adenosyl cobyrinate hexaamide + ATP + D_1_Aminopropan_2_ol O_phosphate → Adenosyl cobinamide phosphate + Phosphate + 2 H + ADP  (cytosol)
   Genes: (RSc2393) or (RSc2392)

19. Glutamyl-tRNA synthetase, EC 6.1.1.17
   tRNA Glu + ATP + L_Glutamate → L Glutamyl tRNA Glu + AMP + Diphosphate + H  (cytosol)
   Genes: (RSc2210) or (RSc1179)

20. glutamyl-tRNA reductase, EC 1.2.1.70
   L Glutamyl tRNA Glu + Nicotinamide adenine dinucleotide phosphate _reduced + H → NADP+ + tRNA Glu + L_Glutamate  (cytosol)
   Genes: RSc2900

21. glutamate-1-semialdehyde aminotransferase, EC 5.4.3.8
   L_Glutamate ⇌ 5 Amino 4 oxopentanoate  (cytosol)
   Genes: RSc0666

22. porphobilinogen synthase, EC 4.2.1.24
   2 5 Amino 4 oxopentanoate → Porphobilinogen + H + 2 H2O  (cytosol)
   Genes: RSc2989

23. hydroxymethylbilane synthase, EC 2.5.1.16
   H2O + 4 Porphobilinogen → 4 Ammonium + Hydroxymethylbilane  (cytosol)
   Genes: RSc2357

Subsystem: Porphyrin and Chlorophyll metabolism